One subsystem of Streptococcus pneumoniae R6 (ModelSEED/ProjectNotebooks), a genome-scale metabolic model of Streptococcus pneumoniae R6: 6 reactions and 5 genes.
The model file names no subsystems; reactions are grouped by the subsystem or pathway that their identifiers have in BiGG, VMH, KEGG or MetaCyc, so a group may be only a fragment of its pathway.

1. sn-Glycero-3-phosphocholine glycerophosphohydrolase, EC 3.1.4.2, 3.1.4.46
   H2O + Glycerophosphocholine ⇌ Choline + Glycerol-3-phosphate  (cytosol)
   Genes: peg_2076

2. sn-Glycero-3-phosphoethanolamine glycerophosphohydrolase, EC 3.1.4.2, 3.1.4.46
   H2O + Glycerophosphoethanolamine ⇌ Aminoethanol + Glycerol-3-phosphate  (cytosol)
   Genes: peg_2076

3. sn-Glycerol-3-phosphate:NADP+ 2-oxidoreductase, EC 1.1.1.94
   Glycerol-3-phosphate + NADP ⇌ H+ + Glycerone-phosphate + NADPH  (cytosol)
   Genes: peg_1899

4. sn-Glycerol-3-phosphate:NAD+ 2-oxidoreductase, EC 1.1.1.8, 1.1.1.94
   NAD + Glycerol-3-phosphate ⇌ H+ + Glycerone-phosphate + NADH  (cytosol)
   Genes: peg_1899

5. sn-Glycerol-3-phosphate:(acceptor) 2-oxidoreductase, EC 1.1.5.3, 1.1.99.5
   FAD + Glycerol-3-phosphate ⇌ Glycerone-phosphate + FADH2  (cytosol)
   Genes: peg_1987 and peg_1986

6. CTP:sn-glycerol-3-phosphate cytidylyltransferase, EC 2.7.7.39
   CTP + Glycerol-3-phosphate ⇌ PPi + CDPglycerol  (cytosol)
   Genes: GAP

Subsystem: Glycerophospholipid metabolism